One subsystem of AGORA2 Streptococcus agalactiae CCUG 44110, a genome-scale metabolic model of Streptococcus agalactiae CCUG 44110, version 2.01: 5 reactions and 5 genes.

- L-Glutamate 5-semialdehyde => 1-Pyrroline-5-carboxylate + Water + proton in the cytosol. L-Glutamate 5-Semialdehyde Dehydratase (Spontaneous), no gene assigned.
- L-arginine + Glycine <=> guanidinoacetic acid + Ornithine in the cytosol. Glycine Amidinotransferase, Cytosolic (EC 2.1.4.1), encoded by fsa or SAG0072_RS118280 or SAG0072_RS112340.
- Carbamoyl phosphate + Ornithine <=> L-citrulline + proton + hydrogenphosphate in the cytosol. ornithine carbamoyltransferase (EC 2.1.3.3), encoded by 1105264.3.112_21.peg or 1105264.3.74_21.peg.
- proton + Ornithine => Carbon dioxide + Putrescine in the cytosol. Ornithine Decarboxylase (EC 4.1.1.17), no gene assigned.
- S-Adenosylmethioninamine + Putrescine => 5-Methylthioadenosine + proton + Spermidine in the cytosol. Spermidine Synthase (EC 2.5.1.16), no gene assigned.

Subsystem: Urea cycle